One subsystem of Lactobacillus ceti DSM 22408 (Tjmoutinho/Lactobacillus), a genome-scale metabolic model of Ligilactobacillus ceti DSM 22408: 7 reactions and 5 genes.
The model file names no subsystems; reactions are grouped by the subsystem or pathway that their identifiers have in BiGG, VMH, KEGG or MetaCyc, so a group may be only a fragment of its pathway.

1. UDP-N-acetylmuramoyl-L-alanyl-D-glutamate:L-lysine gamma-ligase (ADP-forming), EC 6.3.2.7
   ATP + L-Lysine + UDP-N-acetylmuramoyl-L-alanyl-D-glutamate ⇌ ADP + Phosphate + H+ + UDP-N-acetylmuramoyl-L-alanyl-D-glutamyl-L-lysine  (cytosol)
   Genes: 1122146_._3_._peg_._276

2. Undecaprenyl-diphosphate phosphohydrolase, EC 3.6.1.27
   H2O + Bactoprenyl diphosphate → Phosphate + 2 H+ + Undecaprenylphosphate  (cytosol)
   Genes: 1122146_._3_._peg_._1015

3. UDPMurAc(oyl-L-Ala-D-gamma-Glu-L-Lys-D-Ala-D-Ala):undecaprenyl-phosphate phospho-N-acetylmuramoyl-pentapeptide-transferase, EC 2.7.8.13
   Undecaprenylphosphate + UDPMurAc(oyl-L-Ala-D-gamma-Glu-L-Lys-D-Ala-D-Ala) ⇌ UMP + MurAc(oyl-L-Ala-D-gamma-Glu-L-Lys-D-Ala-D-Ala)-diphospho- undecaprenol  (cytosol)
   Genes: 1122146_._3_._peg_._666

4. UDP-N-acetylmuramoyl-L-alanyl-gamma-D-glutamyl-meso-2,6-diaminopimeloyl-D-alanyl-D-alanine:undecaprenyl-phosphate phospho-N-acetylmuramoyl-pentapeptide-transferase, EC 2.7.8.13
   Undecaprenylphosphate + UDP-N-acetylmuramoyl-L-alanyl-D-glutamyl-6-carboxy-L-lysyl-D-alanyl- D-alanine ⇌ UMP + Undecaprenyl-diphospho-N-acetylmuramoyl-L-alanyl-D-glutamyl-meso-2-6-diaminopimeloyl-D-alanyl-D-alanine  (cytosol)
   Genes: 1122146_._3_._peg_._666

5. UDP-N-acetyl-D-glucosamine:undecaprenyl-diphospho-N-acetylmuramoyl-L-alanyl-gamma-D-glutamyl-meso-2,6-diaminopimeloyl-D-alanyl-D-alanine 4-beta-N-acetylglucosaminlytransferase, EC 2.4.1.227
   UDP-N-acetylglucosamine + Undecaprenyl-diphospho-N-acetylmuramoyl-L-alanyl-D-glutamyl-meso-2-6-diaminopimeloyl-D-alanyl-D-alanine ⇌ UDP + Undecaprenyl-diphospho-N-acetylmuramoyl--N-acetylglucosamine-L-ala-D-glu-meso-2-6-diaminopimeloyl-D-ala-D-ala  (cytosol)
   Genes: 1122146_._3_._peg_._664

6. UDP-N-acetyl-D-glucosamine:N-acetyl-alpha-D-muramyl(oyl-L-Ala-gamma-D-Glu-L-Lys-D-Ala-D-Ala)-diphosphoundecaprenol 4-beta-N-acetylglucosaminlytransferase, EC 2.4.1.227
   UDP-N-acetylglucosamine + MurAc(oyl-L-Ala-D-gamma-Glu-L-Lys-D-Ala-D-Ala)-diphospho- undecaprenol ⇌ UDP + Undecaprenyl-diphospho-N-acetylmuramoyl-(N-acetylglucosamine)-L-alanyl-gamma-D-glutamyl-L-lysyl-D-alanyl-D-alanine  (cytosol)
   Genes: 1122146_._3_._peg_._664

7. Undecaprenyl-diphospho-N-acetylmuramoyl-(N-acetylglucosamine)-L-alanyl-gamma-D-glutamyl-L-lysyl-D-alanyl-D-alanine:ammonia ligase (ADP-forming), EC 6.3.5.-
   ATP + NH3 + Undecaprenyl-diphospho-N-acetylmuramoyl-(N-acetylglucosamine)-L-alanyl-gamma-D-glutamyl-L-lysyl-D-alanyl-D-alanine → ADP + Phosphate + H+ + Undecaprenyl-diphospho-N-acetylmuramoyl-(N-acetylglucosamine)-L-alanyl-D-isoglutaminyl-L-lysyl-D-alanyl-D-alanine  (cytosol)
   Genes: 1122146_._3_._peg_._284

Subsystem: Peptidoglycan biosynthesis